SRR9219846.asm1 (Gibbons-Lab/2021_microbiome_course_data): Inositol phosphate metabolism
Organism: an organism or community that the file does not name
3 reactions and 3 genes.
The model file names no subsystems; reactions are grouped by the subsystem or pathway that their identifiers have in BiGG, VMH, KEGG or MetaCyc, so a group may be only a fragment of its pathway.

- D-Glucose 6-phosphate → 1D-myo-Inositol 1-phosphate in the cytosol. Myo Inositol 1 phosphate synthase (EC 5.5.1.4), encoded by k141_139_3. MetaNetX MNXR101571.
- D-Glucose 6-phosphate ⇌ 1D-myo-Inositol 3-phosphate in the cytosol. 1D-myo-inositol-3-phosphate lyase (isomerizing) (EC 5.5.1.4), no gene assigned. Rhea 10716, 10717; KEGG R07324; MetaNetX MNXR101575.
- H2O + 1D-myo-Inositol 3-phosphate → Myo-Inositol + Phosphate in the cytosol. 1D-myo-Inositol 3-phosphate phosphohydrolase (EC 3.1.3.25), encoded by k141_25_18 or k141_261_12. Rhea 30739, 30740; KEGG R01187; MetaNetX MNXR101574.